A KEGG organism pathway
Organism: vog
Projected from a reference pathway through KEGG orthologs, so not all of it need apply to this organism.
Only part of this genome's gene assignments is listed here.

Reactions:
trans-3-Chloro-2-propene-1-ol => trans-3-Chloroallyl aldehyde. trans-3-Chloro-2-propene-1-ol + NAD+ <=> trans-3-Chloroallyl aldehyde + NADH + H+ (R05233, EC 1.1.1.1). Catalysed by S-(hydroxymethyl)glutathione dehydrogenase / alcohol dehydrogenase: LCH97_11500; alcohol dehydrogenase: yiaY (LCH97_07525).
cis-3-Chloro-2-propene-1-ol => cis-3-Chloroallyl aldehyde. cis-3-Chloro-2-propene-1-ol + NAD+ <=> cis-3-Chloroallyl aldehyde + NADH + H+ (R05234, EC 1.1.1.1). Catalysed by S-(hydroxymethyl)glutathione dehydrogenase / alcohol dehydrogenase: LCH97_11500; alcohol dehydrogenase: yiaY.

The pathway described above: Chloroalkane and chloroalkene degradation - vog
KEGG pathway vog00625
Class: Metabolism > Xenobiotics biodegradation and metabolism
